One subsystem of AGORA 1.03 Clostridium hathewayi DSM 13479, a genome-scale metabolic model of Clostridium hathewayi DSM 13479: 23 reactions and 13 genes.

1. (R)-2,3-Dihydroxy-3-methylpentanoate:NADP+ oxidoreductase
   (R)-2,3-Dihydroxy-3-methylpentanoate + NADP+ ⇌ (R)-3-Hydroxy-3-methyl-2-oxopentanoate + H+ + NADPH  (cytosol)
   Genes: g.26553.CDS.5101 or g.26553.CDS.5101

2. (S)-2-Aceto-2-hydroxybutanoate isomerase
   (S)-2-Aceto-2-hydroxybutanoate ⇌ (R)-3-Hydroxy-3-methyl-2-oxopentanoate  (cytosol)
   Genes: g.26553.CDS.5101 or g.26553.CDS.5101

3. dihydroxy-acid dehydratase (2,3-dihydroxy-3-methylbutanoate), EC 4.2.1.9
   (R)-2,3-Dihydroxy-3-methylbutanoate → 3-methyl-2-oxobutanoate + H2O  (cytosol)
   Genes: g.26553.CDS.830 or g.26553.CDS.125

4. 3-methyl-2-oxobutanoate synthase
   3-Carboxy-3-hydroxy-4-methylpentanoate + CoA + H+ ⇌ 3-methyl-2-oxobutanoate + Acetyl-CoA + H2O  (cytosol)
   Genes: g.26553.CDS.3500

5. 2-oxoisovalerate dehydrogenase (acylating; 3-methyl-2-oxobutanoate), EC 1.2.1.25
   3-methyl-2-oxobutanoate + CoA + NAD+ → CO2 + isobutyryl-CoA(4-) + NADH  (cytosol)

6. Valine Transaminase, EC 2.6.1.42, 2.6.1.6
   2-Oxoglutarate + L-valine ⇌ 3-methyl-2-oxobutanoate + L-glutamate(1-)  (cytosol)
   Genes: g.26553.CDS.3849

7. Isoleucine Transaminase, EC 2.6.1.42
   2-Oxoglutarate + L-isoleucine ⇌ 3-methyl-2-oxopentanoate + L-glutamate(1-)  (cytosol)
   Genes: g.26553.CDS.3849

8. 2-oxoisovalerate dehydrogenase (acylating; 3-methyl-2-oxopentanoate), EC 1.2.1, 1.2.1.25
   3-methyl-2-oxopentanoate + CoA + NAD+ → 2-methylbutanoyl-CoA(4-) + CO2 + NADH  (cytosol)
   Genes: unknown gene

9. Leucine Transaminase, EC 2.6.1.42, 2.6.1.6, 2.6.1.67
   2-Oxoglutarate + L-leucine ⇌ 4-methyl-2-oxopentanoate + L-glutamate(1-)  (cytosol)
   Genes: g.26553.CDS.3849

10. 2-oxoisovalerate dehydrogenase (acylating; 4-methyl-2-oxopentaoate), EC 1.2.1, 1.2.1.25
   4-methyl-2-oxopentanoate + CoA + NAD+ ⇌ CO2 + Isovaleryl-CoA + NADH  (cytosol)
   Genes: unknown gene

11. Dihydroxy-acid dehydratase (2,3-dihydroxy-3-methylpentanoate), EC 4.2.1.9
   (R)-2,3-Dihydroxy-3-methylpentanoate → 3-methyl-2-oxopentanoate + H2O  (cytosol)
   Genes: g.26553.CDS.125 or g.26553.CDS.830

12. 3-isopropylmalate dehydrogenase (EC 1.1.1.85)
   3-Carboxy-2-hydroxy-4-methylpentanoate + NAD+ ⇌ 3-Carboxy-4-methyl-2-oxopentanoate + H+ + NADH  (cytosol)
   Genes: g.26553.CDS.823 or g.26553.CDS.823

13. 2-Oxo-4-methyl-3-carboxypentanoate decarboxylation, EC 1.1.1.85
   3-Carboxy-4-methyl-2-oxopentanoate + H+ → 4-methyl-2-oxopentanoate + CO2  (cytosol)
   Genes: g.26553.CDS.823

14. 3-isopropylmalate dehydratase, EC 4.2.1.33
   3-Carboxy-2-hydroxy-4-methylpentanoate ⇌ 2-Isopropylmaleate + H2O  (cytosol)
   Genes: g.26553.CDS.5820 or (g.26553.CDS.5820 and unknown gene)

15. 2-isopropylmalate hydratase, EC 4.2.1.33
   2-Isopropylmaleate + H2O ⇌ 3-Carboxy-3-hydroxy-4-methylpentanoate  (cytosol)
   Genes: g.26553.CDS.5820 or (unknown gene and g.26553.CDS.5820)

16. ketol-acid reductoisomerase (2,3-dihydroxy-3-methylbutanoate), EC 1.1.1.383, 1.1.1.86
   (R)-2,3-Dihydroxy-3-methylbutanoate + NADP+ ⇌ (S)-2-Acetolactate + H+ + NADPH  (cytosol)
   Genes: g.26553.CDS.5101 or g.26553.CDS.5101

17. 2-Acetolactate pyruvate-lyase (carboxylating), EC 2.2.1.6
   (S)-2-Acetolactate + Thiamine diphosphate ⇌ Hydroxy ethyl Thiamin diphosphate + pyruvate  (cytosol)
   Genes: (g.26553.CDS.5407 or g.26553.CDS.5788) and (g.26553.CDS.234 or g.26553.CDS.5286)

18. (S)-2-Aceto-2-hydroxybutanoate pyruvate-lyase (carboxylating)
   2-Oxobutanoate + Hydroxy ethyl Thiamin diphosphate ⇌ (S)-2-Aceto-2-hydroxybutanoate + Thiamine diphosphate  (cytosol)
   Genes: (g.26553.CDS.5286 or g.26553.CDS.234) and (g.26553.CDS.5788 or g.26553.CDS.5407)

19. pyruvatethiamin diphosphate acetaldehydetransferase
   H+ + pyruvate + Thiamine diphosphate → CO2 + Hydroxy ethyl Thiamin diphosphate  (cytosol)
   Genes: (g.26553.CDS.5286 or g.26553.CDS.234) and (g.26553.CDS.5788 or g.26553.CDS.5407)

20. (S)-2-Acetolactate isomerase
   (S)-2-Acetolactate ⇌ 2-Oxo-3-hydroxyisovalerate  (cytosol)
   Genes: g.26553.CDS.5101

21. ketol-acid reductoisomerase (2,3-dihydroxy-3-methylbutanoate)
   (R)-2,3-Dihydroxy-3-methylbutanoate + NADP+ ⇌ 2-Oxo-3-hydroxyisovalerate + H+ + NADPH  (cytosol)
   Genes: g.26553.CDS.5101 or g.26553.CDS.5101

22. 2-Methylacetyl-CoA thiolase, EC 2.3.1.16, 2.3.1.9
   2-methylacetoacetyl-CoA(4-) + CoA → Acetyl-CoA + Propanoyl-CoA  (cytosol)
   Genes: g.26553.CDS.2636

23. Methylcrotonyl-CoA carboxylase
   3-methylbut-2-enoyl-CoA(4-) + ATP + Bicarbonate ⇌ trans-3-methylglutaconyl-CoA(5-) + ADP + H+ + phosphate  (cytosol)
   Genes: g.26553.CDS.311

Genes: g.26553.CDS.5101, g.26553.CDS.3500, g.26553.CDS.5286, g.26553.CDS.234, g.26553.CDS.5788, g.26553.CDS.5407, g.26553.CDS.830, g.26553.CDS.125, g.26553.CDS.3849, g.26553.CDS.823, g.26553.CDS.5820, g.26553.CDS.2636, g.26553.CDS.311

Subsystem: Valine, leucine, and isoleucine metabolism